KB18 (AGStecher/OMM12-Resource): ceramide and sphingolipid recycling and degradation (yeast)
Organism: Acutalibacter muris
57 reactions and 3 genes.

1. 2,5-dioxopentanoate:NADP+ 5-oxidoreductase, EC 1.2.1.3, 1.1.1.70
   H2O + NADP + 2,5-Dioxopentanoate <-> 2 H+ + 2-Oxoglutarate + NADPH  (cytosol)
   Genes: QQR29307_1 or QQR29903_1

2. Acetaldehyde:NAD+ oxidoreductase, EC 1.2.1.3, 1.1.1.70
   H2O + NAD + Acetaldehyde -> 2 H+ + NADH + Acetate  (cytosol)
   Genes: QQR29307_1 or QQR29903_1

3. 3-aminopropanal:NAD+ oxidoreductase, EC 1.2.1.3, 1.1.1.70
   2 H+ + NADH + beta-Alanine <-> H2O + NAD + 3-Aminopropanal  (cytosol)
   Genes: QQR29307_1

4. Butanoate:CoA ligase (AMP-forming), EC 6.2.1.2, 6.2.1.3
   ATP + CoA + Butyrate -> H+ + AMP + PPi + Butyryl-CoA  (cytosol)
   Genes: QQR29184_1

5. Palmitate:CoA ligase (AMP-forming), EC 6.2.1.2, 6.2.1.3
   ATP + CoA + Palmitate -> H+ + AMP + PPi + Palmitoyl-CoA  (cytosol)
   Genes: QQR29184_1

6. D-Glyceraldehyde:NAD+ oxidoreductase, EC 1.2.1.3, 1.1.1.70
   H2O + NAD + D-Glyceraldehyde -> 2 H+ + NADH + Glycerate  (cytosol)
   Genes: QQR29307_1

7. 4-Aminobutyraldehyde:NAD+ oxidoreductase, EC 1.2.1.3, 1.1.1.70
   H2O + NADP + 4-Aminobutanal -> 2 H+ + NADPH + GABA  (cytosol)
   Genes: QQR29307_1

8. 4-aminobutanal:NAD+ 1-oxidoreductase, EC 1.2.1.3, 1.1.1.70
   H2O + NAD + 4-Aminobutanal -> 2 H+ + NADH + GABA  (cytosol)
   Genes: QQR29307_1

9. Indole-3-acetaldehyde:NAD+ oxidoreductase, EC 1.2.1.3, 1.1.1.70
   H2O + NAD + Indoleacetaldehyde <-> 2 H+ + NADH + Indoleacetate  (cytosol)
   Genes: QQR29307_1

10. 2-Propyn-1-al:NAD+ oxidoreductase, EC 1.2.1.3, 1.1.1.70
   H2O + NAD + 2-Propyn-1-al <-> 2 H+ + NADH + Propynoate  (cytosol)
   Genes: QQR29307_1

11. D-Glucuronolactone:NAD+ oxidoreductase, EC 1.2.1.3, 1.1.1.70
   2 H2O + NAD + Glucurone -> 3 H+ + NADH + D-Glucarate  (cytosol)
   Genes: QQR29307_1

12. 4-Trimethylammoniobutanal:NAD+ 1-oxidoreductase, EC 1.2.1.3, 1.1.1.70
   H2O + NAD + 4-Trimethylammoniobutanal <-> 2 H+ + NADH + gamma-butyrobetaine  (cytosol)
   Genes: QQR29307_1

13. 3,4-Dihydroxyphenylacetaldehyde:NAD+ oxidoreductase, EC 1.2.1.3, 1.1.1.70
   H2O + NAD + Protocatechuatealdehyde <-> 2 H+ + NADH + Homoprotocatechuate  (cytosol)
   Genes: QQR29307_1

14. (S)-Methylmalonate semialdehyde:NAD+ oxidoreductase, EC 1.2.1.3, 1.1.1.70
   H2O + NAD + 3-Oxo-2-methylpropanoate <-> 2 H+ + NADH + Methylmalonate  (cytosol)
   Genes: QQR29307_1

15. Imidazole acetaldehyde:NAD+ oxidoreductase, EC 1.2.1.3, 1.1.1.70
   H2O + NAD + Imidazole acetaldehyde <-> 2 H+ + NADH + 4-Imidazoleacetate  (cytosol)
   Genes: QQR29307_1

16. 3alpha,7alpha-Dihydroxy-5beta-cholestan-26-al:NAD+ oxidoreductase, EC 1.2.1.3, 1.1.1.70
   H2O + NAD + 3alpha,7alpha-Dihydroxy-5beta-cholestan-26-al <-> 2 H+ + NADH + 3alpha,7alpha-Dihydroxy-5beta-cholestanate  (cytosol)
   Genes: QQR29307_1

17. 3,4-Dihydroxymandelaldehyde:NAD+ oxidoreductase, EC 1.2.1.3, 1.1.1.70
   H2O + NAD + 3,4-Dihydroxymandelaldehyde <-> 2 H+ + NADH + Dihydroxymandelic acid  (cytosol)
   Genes: QQR29307_1 or QQR29903_1

18. 3-Methoxy-4-hydroxyphenylglycolaldehyde:NAD+ oxidoreductase, EC 1.2.1.3, 1.1.1.70
   H2O + NAD + 3-Methoxy-4-hydroxyphenylglycolaldehyde <-> 2 H+ + NADH + Vanillylmandelic acid  (cytosol)
   Genes: QQR29307_1 or QQR29903_1

19. 5-Hydroxyindoleacetaldehyde:NAD+ oxidoreductase, EC 1.2.1.3, 1.1.1.70
   H2O + NAD + 5-Hydroxyindoleacetaldehyde <-> 2 H+ + NADH + 5-Hydroxyindoleacetate  (cytosol)
   Genes: QQR29307_1

20. N4-Acetylaminobutanal:NAD+ oxidoreductase, EC 1.2.1.3, 1.1.1.70
   H2O + NAD + N4-Acetylaminobutanal <-> 2 H+ + NADH + 4-Acetamidobutanoate  (cytosol)
   Genes: QQR29307_1

21. Chloroacetaldehyde:NAD+ oxidoreductase, EC 1.2.1.3, 1.1.1.70
   H2O + NAD + 2-Chloroethanal <-> 2 H+ + NADH + Chloroacetic acid  (cytosol)
   Genes: QQR29307_1

22. Aldehyde:NAD+ oxidoreductase, EC 1.2.1.3, 1.1.1.70
   H2O + NAD + Perillaldehyde <-> 2 H+ + NADH + Perillic acid  (cytosol)
   Genes: QQR29307_1

23. FACOAL140(ISO), EC 6.2.1.2, 6.2.1.3
   ATP + CoA + fa1 -> AMP + PPi + fa1coa  (cytosol)
   Genes: QQR29184_1

24. FACOAL150(anteiso), EC 6.2.1.2, 6.2.1.3
   ATP + CoA + fa4 -> AMP + PPi + fa4coa  (cytosol)
   Genes: QQR29184_1

25. FACOAL150(ISO), EC 6.2.1.2, 6.2.1.3
   ATP + CoA + fa3 -> AMP + PPi + fa3coa  (cytosol)
   Genes: QQR29184_1

26. FACOAL160(ISO), EC 6.2.1.2, 6.2.1.3
   ATP + CoA + fa6 -> AMP + PPi + fa6coa  (cytosol)
   Genes: QQR29184_1

27. FACOAL170(anteiso), EC 6.2.1.2, 6.2.1.3
   ATP + CoA + fa12 -> AMP + PPi + fa12coa  (cytosol)
   Genes: QQR29184_1

28. FACOAL170(ISO), EC 6.2.1.2, 6.2.1.3
   ATP + CoA + fa11 -> AMP + PPi + fa11coa  (cytosol)
   Genes: QQR29184_1

29. acyl-coenzyme A ligase, EC 6.2.1.2, 6.2.1.3
   ATP + CoA + Myristic acid -> H+ + AMP + PPi + Myristoyl-CoA  (cytosol)
   Genes: QQR29184_1

30. fatty-acid-CoA ligase (decanoate transport via vectoral Co-A coupling), EC 6.2.1.2, 6.2.1.3
   ATP [cytosol] + CoA [cytosol] + H+ [extracellular space] + Decanoate [extracellular space] -> 2 H+ [cytosol] + AMP [cytosol] + PPi [cytosol] + Decanoyl-CoA [cytosol]
   Genes: QQR29184_1

31. fatty-acid-CoA ligase (dodecanoate transport via vectoral Co-A coupling), EC 6.2.1.2, 6.2.1.3
   ATP [cytosol] + CoA [cytosol] + H+ [extracellular space] + ddca [extracellular space] -> 2 H+ [cytosol] + AMP [cytosol] + PPi [cytosol] + Lauroyl-CoA [cytosol]
   Genes: QQR29184_1

32. fatty-acid-CoA ligase (tetradecanoate transport via vectoral Co-A coupling), EC 6.2.1.2, 6.2.1.3
   ATP [cytosol] + CoA [cytosol] + H+ [extracellular space] + Myristic acid [extracellular space] -> 2 H+ [cytosol] + AMP [cytosol] + PPi [cytosol] + Myristoyl-CoA [cytosol]
   Genes: QQR29184_1

33. fatty-acid-CoA ligase (tetradecenoate transport via vectoral Co-A coupling), EC 6.2.1.2, 6.2.1.3
   ATP [cytosol] + CoA [cytosol] + H+ [extracellular space] + tetradecenoate [extracellular space] -> H+ [cytosol] + AMP [cytosol] + PPi [cytosol] + Tetradecenoyl-CoA [cytosol]
   Genes: QQR29184_1

34. fatty-acid-CoA ligase (hexadecanoate transport via vectoral Co-A coupling), EC 6.2.1.2, 6.2.1.3
   ATP [cytosol] + CoA [cytosol] + H+ [extracellular space] + Palmitate [extracellular space] -> 2 H+ [cytosol] + AMP [cytosol] + PPi [cytosol] + Palmitoyl-CoA [cytosol]
   Genes: QQR29184_1

35. fatty-acid-CoA ligase (hexadecenoate transport via vectoral Co-A coupling), EC 6.2.1.2, 6.2.1.3
   ATP [cytosol] + CoA [cytosol] + H+ [extracellular space] + hexadecenoate [extracellular space] -> H+ [cytosol] + AMP [cytosol] + PPi [cytosol] + Hexadecenoyl-CoA [cytosol]
   Genes: QQR29184_1

36. fatty-acid-CoA ligase (octadecanoate transport via vectoral Co-A coupling), EC 6.2.1.2, 6.2.1.3
   ATP [cytosol] + CoA [cytosol] + H+ [extracellular space] + ocdca [extracellular space] -> 2 H+ [cytosol] + AMP [cytosol] + PPi [cytosol] + strcoa [cytosol]
   Genes: QQR29184_1

37. fatty-acid-CoA ligase (octadecenoate transport via vectoral Co-A coupling), EC 6.2.1.2, 6.2.1.3
   ATP [cytosol] + CoA [cytosol] + H+ [extracellular space] + octadecenoate [extracellular space] -> H+ [cytosol] + AMP [cytosol] + PPi [cytosol] + Octadecenoyl-CoA [cytosol]
   Genes: QQR29184_1

38. fatty-acid-CoA ligase (hexanoate transport via vectoral Co-A coupling), EC 6.2.1.2, 6.2.1.3
   ATP [cytosol] + CoA [cytosol] + H+ [extracellular space] + Hexanoate [extracellular space] -> 2 H+ [cytosol] + AMP [cytosol] + PPi [cytosol] + Hexanoyl-CoA [cytosol]
   Genes: QQR29184_1

39. fatty-acid-CoA ligase (octanoate transport via vectoral Co-A coupling), EC 6.2.1.2, 6.2.1.3
   ATP [cytosol] + CoA [cytosol] + H+ [extracellular space] + octanoate [extracellular space] -> 2 H+ [cytosol] + AMP [cytosol] + PPi [cytosol] + Octanoyl-CoA [cytosol]
   Genes: QQR29184_1

40. fatty-acid--CoA ligase (octadecynoate), EC 6.2.1.2, 6.2.1.3
   ATP + CoA + octadecynoate -> AMP + PPi + Octadecynoyl-CoA  (cytosol)
   Genes: QQR29184_1

41. acyl-coenzyme A ligase, EC 6.2.1.2, 6.2.1.3
   ATP + CoA + ocdca -> H+ + AMP + PPi + strcoa  (cytosol)
   Genes: QQR29184_1

42. acyl-coenzyme A ligase, EC 6.2.1.2, 6.2.1.3
   ATP + CoA + ddca -> H+ + AMP + PPi + Lauroyl-CoA  (cytosol)
   Genes: QQR29184_1

43. fatty-acid--CoA ligase (decanoate), peroxisomal, EC 6.2.1.2, 6.2.1.3
   ATP + CoA + Decanoate -> H+ + AMP + PPi + Decanoyl-CoA  (cytosol)
   Genes: QQR29184_1

44. 1-octanal dehydrogenase (NAD+), EC 1.2.1.3, 1.1.1.70
   H2O + NAD + octanal <-> 2 H+ + NADH + octanoate  (cytosol)
   Genes: QQR29307_1

45. octanoyl-CoA ligase, EC 6.2.1.2, 6.2.1.3
   ATP + CoA + octanoate -> H+ + AMP + PPi + Octanoyl-CoA  (cytosol)
   Genes: QQR29184_1

46. fatty aldehyde dehydrogenase, EC 1.2.1.3, 1.1.1.70
   H2O + NAD + 1-Octanal <-> 2 H+ + NADH + octanoate  (cytosol)
   Genes: QQR29307_1

47. fatty-acid--CoA ligase (Iso-C16:1), EC 6.2.1.2, 6.2.1.3
   ATP + CoA + Fatty acid (Iso-C16:1) <-> H+ + AMP + PPi + Iso-C16:1 CoA  (cytosol)
   Genes: QQR29184_1

48. fatty-acid--CoA ligase (anteiso-C17:1), EC 6.2.1.2, 6.2.1.3
   ATP + CoA + Fatty acid (Anteiso-C17:1) <-> H+ + AMP + PPi + Anteiso-C17:1 CoA  (cytosol)
   Genes: QQR29184_1

49. fatty-acid--CoA ligase (Iso-C17:1), EC 6.2.1.2, 6.2.1.3
   ATP + CoA + Fatty acid (Iso-C17:1) <-> H+ + AMP + PPi + Iso-C17:1 CoA  (cytosol)
   Genes: QQR29184_1

50. fatty-acid--CoA ligase (Iso-C14:0), EC 6.2.1.2, 6.2.1.3
   ATP + CoA + fa1 -> AMP + PPi + Iso-C14:0 CoA  (cytosol)
   Genes: QQR29184_1

51. fatty-acid--CoA ligase (anteiso-C15:0), EC 6.2.1.2, 6.2.1.3
   ATP + CoA + fa4 -> AMP + PPi + Anteiso-C15:0 CoA  (cytosol)
   Genes: QQR29184_1

52. fatty-acid--CoA ligase (Iso-C15:0), EC 6.2.1.2, 6.2.1.3
   ATP + CoA + fa3 -> AMP + PPi + Iso-C15:0 CoA  (cytosol)
   Genes: QQR29184_1

53. fatty-acid--CoA ligase (Iso-C16:0), EC 6.2.1.2, 6.2.1.3
   ATP + CoA + fa6 -> AMP + PPi + Iso-C16:0 CoA  (cytosol)
   Genes: QQR29184_1

54. fatty-acid--CoA ligase (Iso-C17:0), EC 6.2.1.2, 6.2.1.3
   ATP + CoA + fa11 -> AMP + PPi + Iso-C17:0 CoA  (cytosol)
   Genes: QQR29184_1

55. acyl coa transferase (c18:1(c9)), EC 6.2.1.2, 6.2.1.3
   ATP + CoA + Oleate -> H+ + AMP + PPi + cis-octadec-9-enoyl-coa  (cytosol)
   Genes: QQR29184_1

56. 3-Butyn-1-al:NAD+ oxidoreductase, EC 1.2.1.3, 1.1.1.70
   H2O + NAD + 3-Butyn-1-al <-> 2 H+ + NADH + 3-Butynoate  (cytosol)
   Genes: QQR29307_1

57. ALDEHYDE DEHYDROGENASE, EC 1.2.1.3, 1.1.1.70
   H2O + NAD + 2-Oxopropanal -> Pyruvate + 2 H+ + NADH  (cytosol)
   Genes: QQR29307_1